Organism: Escherichia coli W
Category: Metabolite Pathway / Metabolic

Description:
Phospholipids are membrane components in E. coli. The major phospholipids of E. coli are phosphatidylethanolamine, phosphatidylglycerol, and cardiolipin. All phospholipids contain sn-glycerol-3-phosphate esterified with fatty acids at the sn-1 and sn-2 positions. The reaction starts from a glycerone phosphate (dihydroxyacetone phosphate) produced in glycolysis. The glycerone phosphate is transformed into an sn-glycerol 3-phosphate (glycerol 3 phosphate) by NADPH-driven glycerol-3-phosphate dehydrogenase. sn-Glycerol 3-phosphate is transformed to a 1-acyl-sn-glycerol 3-phosphate (lysophosphatidic acid). This can be achieved by an sn-glycerol-3-phosphate acyltransferase that interacts either with a long-chain acyl-CoA or with an acyl-[acp]. The 1-acyl-sn-glycerol 3-phosphate is transformed into a 1,2-diacyl-sn-glycerol 3-phosphate (phosphatidic acid) through a 1-acylglycerol-3-phosphate O-acyltransferase. This compound is then converted into a CPD-diacylglycerol through a CTP phosphatidate cytididyltransferase. CPD-diacylglycerol can be transformed either into an L-1-phosphatidylserine or an L-1-phosphatidylglycerol-phosphate through a phosphatidylserine synthase or a phosphatidylglycerophosphate synthase, respectively. The L-1-phosphatidylserine transforms into L-1-phosphatidylethanolamine through a phosphatidylserine decarboxylase. On the other hand, L-1-phosphatidylglycerol-phosphate gets transformed into an L-1-phosphatidyl-glycerol through a phosphatidylglycerophosphatase. These 2 products combine to produce a cardiolipin and an ethanolamine. The L-1 phosphatidyl-glycerol can also interact with cardiolipin synthase resulting in a glycerol and a cardiolipin.

References:
PMID 8041620, PMID 9278503, PMID 16738553, PMID 10074094, PMID 6251087, PMID 6997313, PMID 1557036, PMID 2995358, PMID 2002065, PMID 9205837, PMID 3042771, PMID 7610040, PMID 3003065, PMID 8195097, PMID 9097040, PMID 2846511, PMID 8940025

Pathway: Phospholipid Biosynthesis CL(14:0/19:0cycw7/17:0cycw7/14:0) (SMP0628991)